AGORA2 Escherichia coli EPECa14: Transport, periplasmatic (part 4 of 5)
Organism: Escherichia coli EPECa14
1150 reactions.

687. beta-glucuronidase reaction product export Ketoprofen (2-(3-Benzoylphenyl)Propionic Acid), periplasmatic
   Ketoprofen (2-(3-Benzoylphenyl)Propionic Acid) [cytosol] => Ketoprofen (2-(3-Benzoylphenyl)Propionic Acid) [periplasm]

688. Ketoprofen (2-(3-Benzoylphenyl)Propionic Acid) diffusion extracellular to periplasm
   Ketoprofen (2-(3-Benzoylphenyl)Propionic Acid) [extracellular space] <=> Ketoprofen (2-(3-Benzoylphenyl)Propionic Acid) [periplasm]

689. potassium diffusion extracellular to periplasm
   potassium [extracellular space] <=> potassium [periplasm]

690. potassium transport via uniport reversible (facilitated diffusion), periplasmatic
   potassium [periplasm] <=> potassium [cytosol]

691. potassium proton antiporter irreversible, periplasmatic
   H+ [periplasm] + potassium [cytosol] => H+ [cytosol] + potassium [periplasm]

692. Lactulose diffusion extracellular to periplasm
   Lactulose [extracellular space] <=> Lactulose [periplasm]

693. Lactulose transport via proton symport, periplasmatic
   H+ [periplasm] + Lactulose [periplasm] <=> H+ [cytosol] + Lactulose [cytosol]

694. D-lactate diffusion extracellular to periplasm
   D-lactate [extracellular space] <=> D-lactate [periplasm]

695. D-Lactate Transport via Proton Symport, periplasmatic
   H+ [periplasm] + D-lactate [periplasm] <=> H+ [cytosol] + D-lactate [cytosol]

696. L-lactate diffusion extracellular to periplasm
   L-lactate [extracellular space] <=> L-lactate [periplasm]

697. L-Lactate Reversible Transport via Proton Symport, periplasmatic
   H+ [periplasm] + L-lactate [periplasm] <=> H+ [cytosol] + L-lactate [cytosol]

698. Lactose diffusion extracellular to periplasm
   Lactose [extracellular space] <=> Lactose [periplasm]

699. lactose transport via ABC system (import), periplasmatic
   ATP [cytosol] + H2O [cytosol] + Lactose [periplasm] => ADP [cytosol] + H+ [cytosol] + Lactose [cytosol] + phosphate [cytosol]

700. Lactose transport via proton symport, periplasmatic
   H+ [periplasm] + Lactose [periplasm] <=> H+ [cytosol] + Lactose [cytosol]

701. L-cysteate(1-) diffusion extracellular to periplasm
   L-cysteate(1-) [extracellular space] <=> L-cysteate(1-) [periplasm]

702. L-cysteate transport via ABC system, periplasmatic
   L-cysteate(1-) [periplasm] + ATP [cytosol] + H2O [cytosol] => L-cysteate(1-) [cytosol] + ADP [cytosol] + H+ [cytosol] + phosphate [cytosol]

703. L-leucine diffusion extracellular to periplasm
   L-leucine [extracellular space] <=> L-leucine [periplasm]

704. L-leucine transport via ABC system, periplasmatic
   ATP [cytosol] + H2O [cytosol] + L-leucine [periplasm] => ADP [cytosol] + H+ [cytosol] + L-leucine [cytosol] + phosphate [cytosol]

705. L-leucine reversible transport via proton symport, periplasmatic
   H+ [periplasm] + L-leucine [periplasm] <=> H+ [cytosol] + L-leucine [cytosol]

706. beta-glucuronidase reaction product export Losartan-E3174/ losartan-M6, periplasmatic
   Losartan-E3174/ losartan-M6 [cytosol] => Losartan-E3174/ losartan-M6 [periplasm]

707. Losartan-E3174/ losartan-M6 diffusion extracellular to periplasm
   Losartan-E3174/ losartan-M6 [extracellular space] <=> Losartan-E3174/ losartan-M6 [periplasm]

708. Losartan-N1-glucuronide diffusion extracellular to periplasm
   Losartan-N1-glucuronide [extracellular space] <=> Losartan-N1-glucuronide [periplasm]

709. Glucuronate transport in via proton symport Losartan-N1-glucuronide, periplasmatic
   H+ [periplasm] + Losartan-N1-glucuronide [periplasm] => H+ [cytosol] + Losartan-N1-glucuronide [cytosol]

710. Losartan-M4 (glucuronide derivative) diffusion extracellular to periplasm
   Losartan-M4 (glucuronide derivative) [extracellular space] <=> Losartan-M4 (glucuronide derivative) [periplasm]

711. Glucuronate transport in via proton symport Losartan-M4 (glucuronide derivative), periplasmatic
   H+ [periplasm] + Losartan-M4 (glucuronide derivative) [periplasm] => H+ [cytosol] + Losartan-M4 (glucuronide derivative) [cytosol]

712. Losartan-N2-glucuronide / Losartan-M7 diffusion extracellular to periplasm
   Losartan-N2-glucuronide / Losartan-M7 [extracellular space] <=> Losartan-N2-glucuronide / Losartan-M7 [periplasm]

713. Glucuronate transport in via proton symport Losartan-N2-glucuronide / Losartan-M7, periplasmatic
   H+ [periplasm] + Losartan-N2-glucuronide / Losartan-M7 [periplasm] => H+ [cytosol] + Losartan-N2-glucuronide / Losartan-M7 [cytosol]

714. beta-glucuronidase reaction product export Losartan, periplasmatic
   Losartan [cytosol] => Losartan [periplasm]

715. Losartan diffusion extracellular to periplasm
   Losartan [extracellular space] <=> Losartan [periplasm]

716. Glycodeoxycholic Acid diffusion extracellular to periplasm
   Glycodeoxycholic Acid [extracellular space] <=> Glycodeoxycholic Acid [periplasm]

717. Maltohexaose diffusion extracellular to periplasm
   Maltohexaose [extracellular space] <=> Maltohexaose [periplasm]

718. maltohexaose transport via ABC system, periplasmatic
   ATP [cytosol] + H2O [cytosol] + Maltohexaose [periplasm] => ADP [cytosol] + H+ [cytosol] + Maltohexaose [cytosol] + phosphate [cytosol]

719. maltotriose diffusion extracellular to periplasm
   maltotriose [extracellular space] <=> maltotriose [periplasm]

720. Maltotriose transport via ABC system, periplasmatic, EC 3.6.3
   ATP [cytosol] + H2O [cytosol] + maltotriose [periplasm] => ADP [cytosol] + H+ [cytosol] + maltotriose [cytosol] + phosphate [cytosol]

721. Maltose diffusion extracellular to periplasm
   Maltose [extracellular space] <=> Maltose [periplasm]

722. maltose transport via ABC system, periplasmatic, EC 3.6.3.19
   ATP [cytosol] + H2O [cytosol] + Maltose [periplasm] => ADP [cytosol] + H+ [cytosol] + Maltose [cytosol] + phosphate [cytosol]

723. maltose transport via PEP:Pyr PTS, periplasmatic
   Maltose [periplasm] + Phosphoenolpyruvate [cytosol] => Maltose 6-phosphate [cytosol] + Pyruvate [cytosol]

724. (S)-malate(2-) diffusion extracellular to periplasm
   L-malate [extracellular space] <=> L-malate [periplasm]

725. Malate transport via proton symport (2 H), periplasmatic
   2 H+ [periplasm] + L-malate [periplasm] => 2 H+ [cytosol] + L-malate [cytosol]

726. L-malate reversible transport via proton symport, periplasmatic
   H+ [periplasm] + L-malate [periplasm] <=> H+ [cytosol] + L-malate [cytosol]

727. D-Mannose 6-phosphate diffusion extracellular to periplasm
   D-Mannose 6-phosphate [extracellular space] <=> D-Mannose 6-phosphate [periplasm]

728. Mannose-6-phosphate transport via phosphate antiport, periplasmatic
   D-Mannose 6-phosphate [periplasm] + 2 phosphate [cytosol] => D-Mannose 6-phosphate [cytosol] + 2 phosphate [periplasm]

729. mannotriose (beta-1,4) diffusion extracellular to periplasm
   mannotriose (beta-1,4) [extracellular space] <=> mannotriose (beta-1,4) [periplasm]

730. mannotriose transport via ABC transporter, periplasmatic
   ATP [cytosol] + H2O [cytosol] + mannotriose (beta-1,4) [periplasm] => ADP [cytosol] + H+ [cytosol] + mannotriose (beta-1,4) [cytosol] + phosphate [cytosol]

731. D-Mannose diffusion extracellular to periplasm
   D-Mannose [extracellular space] <=> D-Mannose [periplasm]

732. mannose transport via ABC transporter, periplasmatic
   ATP [cytosol] + H2O [cytosol] + D-Mannose [periplasm] => ADP [cytosol] + H+ [cytosol] + D-Mannose [cytosol] + phosphate [cytosol]

733. D-mannose transport via PEP:Pyr PTS, periplasmatic
   D-Mannose [periplasm] + Phosphoenolpyruvate [cytosol] => D-Mannose 6-phosphate [cytosol] + Pyruvate [cytosol]

734. Midazolam-Glucuronide diffusion extracellular to periplasm
   Midazolam-Glucuronide [extracellular space] <=> Midazolam-Glucuronide [periplasm]

735. Glucuronate transport in via proton symport Midazolam-glucuronide, periplasmatic
   H+ [periplasm] + Midazolam-Glucuronide [periplasm] => H+ [cytosol] + Midazolam-Glucuronide [cytosol]

736. Midazolam Glucuronide diffusion extracellular to periplasm
   Midazolam Glucuronide [extracellular space] <=> Midazolam Glucuronide [periplasm]

737. Glucuronate transport in via proton symport Midazolam Glucuronide, periplasmatic
   H+ [periplasm] + Midazolam Glucuronide [periplasm] => H+ [cytosol] + Midazolam Glucuronide [cytosol]

738. beta-glucuronidase reaction product export Midazolam, periplasmatic
   Midazolam [cytosol] => Midazolam [periplasm]

739. Midazolam diffusion extracellular to periplasm
   Midazolam [extracellular space] <=> Midazolam [periplasm]

740. Melibiose diffusion extracellular to periplasm
   Melibiose [extracellular space] <=> Melibiose [periplasm]

741. Melibiose transport in via symport, reversible, periplasmatic
   H+ [periplasm] + Melibiose [periplasm] <=> H+ [cytosol] + Melibiose [cytosol]

742. methanol diffusion extracellular to periplasm
   methanol [extracellular space] <=> methanol [periplasm]

743. Methanol Diffusion, periplasmatic
   methanol [periplasm] <=> methanol [cytosol]

744. L-methionyl-L-alanine diffusion extracellular to periplasm
   L-methionyl-L-alanine [extracellular space] <=> L-methionyl-L-alanine [periplasm]

745. L-methionyl-L-alanine transport via ABC system, periplasmatic
   ATP [cytosol] + H2O [cytosol] + L-methionyl-L-alanine [periplasm] => ADP [cytosol] + H+ [cytosol] + L-methionyl-L-alanine [cytosol] + phosphate [cytosol]

746. L-methionine-R-sulfoxide diffusion extracellular to periplasm
   L-methionine-R-sulfoxide [extracellular space] <=> L-methionine-R-sulfoxide [periplasm]

747. L-methionine R-oxide transport via ABC system, periplasmatic
   ATP [cytosol] + H2O [cytosol] + L-methionine-R-sulfoxide [periplasm] => ADP [cytosol] + H+ [cytosol] + L-methionine-R-sulfoxide [cytosol] + phosphate [cytosol]

748. L-Methionine Sulfoxide diffusion extracellular to periplasm
   L-Methionine Sulfoxide [extracellular space] <=> L-Methionine Sulfoxide [periplasm]

749. L-methionine S-oxide transport via ABC system, periplasmatic
   ATP [cytosol] + H2O [cytosol] + L-Methionine Sulfoxide [periplasm] => ADP [cytosol] + H+ [cytosol] + L-Methionine Sulfoxide [cytosol] + phosphate [cytosol]

750. D-Methionine diffusion extracellular to periplasm
   D-Methionine [extracellular space] <=> D-Methionine [periplasm]

751. D-methionine transport via ABC system, periplasmatic
   ATP [cytosol] + H2O [cytosol] + D-Methionine [periplasm] => ADP [cytosol] + H+ [cytosol] + D-Methionine [cytosol] + phosphate [cytosol]

752. L-methionine diffusion extracellular to periplasm
   L-methionine [extracellular space] <=> L-methionine [periplasm]

753. L-methionine transport via ABC system, periplasmatic
   ATP [cytosol] + H2O [cytosol] + L-methionine [periplasm] => ADP [cytosol] + H+ [cytosol] + L-methionine [cytosol] + phosphate [cytosol]

754. magnesium diffusion extracellular to periplasm
   magnesium [extracellular space] <=> magnesium [periplasm]

755. magnesium transport via ABC system, periplasmatic
   ATP [cytosol] + H2O [cytosol] + magnesium [periplasm] => ADP [cytosol] + H+ [cytosol] + magnesium [cytosol] + phosphate [cytosol]

756. magnesium transport in/out via permease (no H+), periplasmatic
   magnesium [cytosol] <=> magnesium [periplasm]

757. Misonidazole Glucuronide diffusion extracellular to periplasm
   Misonidazole Glucuronide [extracellular space] <=> Misonidazole Glucuronide [periplasm]

758. Glucuronate transport in via proton symport Misonidazole Glucuronide, periplasmatic
   H+ [periplasm] + Misonidazole Glucuronide [periplasm] => H+ [cytosol] + Misonidazole Glucuronide [cytosol]

759. beta-glucuronidase reaction product export Misonidazole, periplasmatic
   Misonidazole [cytosol] => Misonidazole [periplasm]

760. Misonidazole diffusion extracellular to periplasm
   Misonidazole [extracellular space] <=> Misonidazole [periplasm]

761. Menaquinone Secretion/ Uptake (Menaquinone 8), periplasmatic
   Menaquinone 8 [cytosol] <=> Menaquinone 8 [periplasm]

762. Menaquinone 8 diffusion extracellular to periplasm
   Menaquinone 8 [extracellular space] <=> Menaquinone 8 [periplasm]

763. Mn2+ diffusion extracellular to periplasm
   Mn2+ [extracellular space] <=> Mn2+ [periplasm]

764. manganese transport in via proton symport, periplasmatic
   H+ [periplasm] + Mn2+ [periplasm] => H+ [cytosol] + Mn2+ [cytosol]

765. D-Mannitol diffusion extracellular to periplasm
   D-Mannitol [extracellular space] <=> D-Mannitol [periplasm]

766. mannitol transport via PEP:Pyr PTS, periplasmatic
   D-Mannitol [periplasm] + Phosphoenolpyruvate [cytosol] => D-Mannitol 1-phosphate [cytosol] + Pyruvate [cytosol]

767. 3-(n-Morpholino)Propanesulfonic Acid diffusion extracellular to periplasm
   3-(n-Morpholino)Propanesulfonic Acid [extracellular space] <=> 3-(n-Morpholino)Propanesulfonic Acid [periplasm]

768. MOPS transport via ABC system, periplasmatic
   ATP [cytosol] + H2O [cytosol] + 3-(n-Morpholino)Propanesulfonic Acid [periplasm] => ADP [cytosol] + H+ [cytosol] + 3-(n-Morpholino)Propanesulfonic Acid [cytosol] + phosphate [cytosol]

769. Menaquinone 7 secretion, periplasmatic
   Menaquinone 7 [cytosol] => Menaquinone 7 [periplasm]

770. Menaquinone 7 diffusion extracellular to periplasm
   Menaquinone 7 [extracellular space] <=> Menaquinone 7 [periplasm]

771. Morphine 3-Glucuronide diffusion extracellular to periplasm
   Morphine 3-Glucuronide [extracellular space] <=> Morphine 3-Glucuronide [periplasm]

772. Glucuronate transport in via proton symport Morphine 3-Glucuronide, periplasmatic
   H+ [periplasm] + Morphine 3-Glucuronide [periplasm] => H+ [cytosol] + Morphine 3-Glucuronide [cytosol]

773. Morphine 6-Glucuronide diffusion extracellular to periplasm
   Morphine 6-Glucuronide [extracellular space] <=> Morphine 6-Glucuronide [periplasm]

774. Glucuronate transport in via proton symport Morphine 6-Glucuronide, periplasmatic
   H+ [periplasm] + Morphine 6-Glucuronide [periplasm] => H+ [cytosol] + Morphine 6-Glucuronide [cytosol]

775. beta-glucuronidase reaction product export Morphine, periplasmatic
   Morphine [cytosol] => Morphine [periplasm]

776. Morphine diffusion extracellular to periplasm
   Morphine [extracellular space] <=> Morphine [periplasm]

777. methanesulfonate diffusion extracellular to periplasm
   methanesulfonate [extracellular space] <=> methanesulfonate [periplasm]

778. methanesulfonate transport via ABC system (periplasm), periplasmatic
   ATP [cytosol] + H2O [cytosol] + methanesulfonate [periplasm] => ADP [cytosol] + H+ [cytosol] + methanesulfonate [cytosol] + phosphate [cytosol]

779. Transport of Thf, Extracellular , periplasmatic
   5-Methyltetrahydrofolate [cytosol] => 5-Methyltetrahydrofolate [periplasm]

780. Metronidazole Beta-D-Glucuronide diffusion extracellular to periplasm
   Metronidazole Beta-D-Glucuronide [extracellular space] <=> Metronidazole Beta-D-Glucuronide [periplasm]

781. Glucuronate transport in via proton symport Metronidazole Beta-D-Glucuronide, periplasmatic
   H+ [periplasm] + Metronidazole Beta-D-Glucuronide [periplasm] => H+ [cytosol] + Metronidazole Beta-D-Glucuronide [cytosol]

782. beta-glucuronidase reaction product export Metronidazole, periplasmatic
   Metronidazole [cytosol] => Metronidazole [periplasm]

783. Metronidazole diffusion extracellular to periplasm
   Metronidazole [extracellular space] <=> Metronidazole [periplasm]

784. Sodium diffusion extracellular to periplasm
   Sodium [extracellular space] <=> Sodium [periplasm]

785. Nicotinic acid transport by proton symport reversible, periplasmatic
   H+ [cytosol] + Nicotinate [cytosol] <=> H+ [periplasm] + Nicotinate [periplasm]

786. Nicotinate diffusion extracellular to periplasm
   Nicotinate [extracellular space] <=> Nicotinate [periplasm]

787. Sodium Proton Antiporter (H:Na Is 1:1), periplasmatic
   H+ [periplasm] + Sodium [cytosol] <=> H+ [cytosol] + Sodium [periplasm]

788. Nicotinamide transport by proton symport reversible, periplasmatic
   H+ [cytosol] + Nicotinamide [cytosol] <=> H+ [periplasm] + Nicotinamide [periplasm]

789. Nicotinamide diffusion extracellular to periplasm
   Nicotinamide [extracellular space] <=> Nicotinamide [periplasm]

790. Nitrosochloramphenicol diffusion extracellular to periplasm
   Nitrosochloramphenicol [extracellular space] <=> Nitrosochloramphenicol [periplasm]

791. Transport of Ammonium ion, periplasmatic
   Ammonium [periplasm] <=> Ammonium [cytosol]

792. Ammonium diffusion extracellular to periplasm
   Ammonium [extracellular space] <=> Ammonium [periplasm]

793. NMN diffusion extracellular to periplasm
   NMN [extracellular space] <=> NMN [periplasm]

794. NMN permease, periplasmatic
   NMN [periplasm] => NMN [cytosol]

795. Nitrite diffusion extracellular to periplasm
   Nitrite [extracellular space] <=> Nitrite [periplasm]

796. nitrite transport in via proton symport, irreversible, periplasmatic
   H+ [periplasm] + Nitrite [periplasm] => H+ [cytosol] + Nitrite [cytosol]

797. nitrate transport in via nitrite antiport, periplasmatic
   Nitrite [cytosol] + Nitrate [periplasm] => Nitrite [periplasm] + Nitrate [cytosol]

798. Nitrate diffusion extracellular to periplasm
   Nitrate [extracellular space] <=> Nitrate [periplasm]

799. nitrate transport via ABC system, periplasmatic, EC 3.6.3.26
   ATP [cytosol] + H2O [cytosol] + Nitrate [periplasm] => ADP [cytosol] + H+ [cytosol] + Nitrate [cytosol] + phosphate [cytosol]

800. nitrate transport in via proton symport, periplasmatic
   H+ [periplasm] + Nitrate [periplasm] => H+ [cytosol] + Nitrate [cytosol]

801. Nisoldipine (M5) Glucuronide diffusion extracellular to periplasm
   Nisoldipine (M5) Glucuronide [extracellular space] <=> Nisoldipine (M5) Glucuronide [periplasm]

802. Glucuronate transport in via proton symport Nisoldipine (M5) Glucuronide, periplasmatic
   H+ [periplasm] + Nisoldipine (M5) Glucuronide [periplasm] => H+ [cytosol] + Nisoldipine (M5) Glucuronide [cytosol]

803. beta-glucuronidase reaction product export Nisoldipine (M5), periplasmatic
   Nisoldipine (M5) [cytosol] => Nisoldipine (M5) [periplasm]

804. Nisoldipine (M5) diffusion extracellular to periplasm
   Nisoldipine (M5) [extracellular space] <=> Nisoldipine (M5) [periplasm]

805. Norverapamil Glucuronide diffusion extracellular to periplasm
   Norverapamil Glucuronide [extracellular space] <=> Norverapamil Glucuronide [periplasm]

806. Glucuronate transport in via proton symport Norverapamil Glucuronide, periplasmatic
   H+ [periplasm] + Norverapamil Glucuronide [periplasm] => H+ [cytosol] + Norverapamil Glucuronide [cytosol]

807. Norverapamil diffusion extracellular to periplasm
   Norverapamil [extracellular space] <=> Norverapamil [periplasm]

808. Nitrazepam, Benzalin, Neozepam diffusion extracellular to periplasm
   Nitrazepam, Benzalin, Neozepam [extracellular space] <=> Nitrazepam, Benzalin, Neozepam [periplasm]

809. N-Hydroxylated Phenacetin Glucuronide diffusion extracellular to periplasm
   N-Hydroxylated Phenacetin Glucuronide [extracellular space] <=> N-Hydroxylated Phenacetin Glucuronide [periplasm]

810. Glucuronate transport in via proton symport N-Hydroxylated Phenacetin Glucuronide, periplasmatic
   N-Hydroxylated Phenacetin Glucuronide [periplasm] + H+ [periplasm] => N-Hydroxylated Phenacetin Glucuronide [cytosol] + H+ [cytosol]

811. beta-glucuronidase reaction product export N-Hydroxylated Phenacetin, periplasmatic
   N-Hydroxylated Phenacetin [cytosol] => N-Hydroxylated Phenacetin [periplasm]

812. N-Hydroxylated Phenacetin diffusion extracellular to periplasm
   N-Hydroxylated Phenacetin [extracellular space] <=> N-Hydroxylated Phenacetin [periplasm]

813. O2 transport in via diffusion, periplasmatic
   O2 [periplasm] => O2 [cytosol]

814. O2 diffusion extracellular to periplasm
   O2 [extracellular space] <=> O2 [periplasm]

815. octadecanoate (n-C18:0) diffusion extracellular to periplasm
   octadecanoate (n-C18:0) [extracellular space] <=> octadecanoate (n-C18:0) [periplasm]

816. Octadecanoate transport via proton symport, periplasmatic
   H+ [periplasm] + octadecanoate (n-C18:0) [periplasm] => H+ [cytosol] + octadecanoate (n-C18:0) [cytosol]

817. O-Desmethylepigalantamine Glucuronide diffusion extracellular to periplasm
   O-Desmethylepigalantamine Glucuronide [extracellular space] <=> O-Desmethylepigalantamine Glucuronide [periplasm]

818. Glucuronate transport in via proton symport O-Desmethylepigalantamine Glucuronide, periplasmatic
   H+ [periplasm] + O-Desmethylepigalantamine Glucuronide [periplasm] => H+ [cytosol] + O-Desmethylepigalantamine Glucuronide [cytosol]

819. beta-glucuronidase reaction product export O-Desmethylepigalantamine, periplasmatic
   O-Desmethylepigalantamine [cytosol] => O-Desmethylepigalantamine [periplasm]

820. O-Desmethylepigalantamine diffusion extracellular to periplasm
   O-Desmethylepigalantamine [extracellular space] <=> O-Desmethylepigalantamine [periplasm]

821. O-Desmethylgalantamine Glucuronide diffusion extracellular to periplasm
   O-Desmethylgalantamine Glucuronide [extracellular space] <=> O-Desmethylgalantamine Glucuronide [periplasm]

822. Glucuronate transport in via proton symport O-Desmethylgalantamine Glucuronide, periplasmatic
   H+ [periplasm] + O-Desmethylgalantamine Glucuronide [periplasm] => H+ [cytosol] + O-Desmethylgalantamine Glucuronide [cytosol]

823. beta-glucuronidase reaction product export O-Desmethylgalantamine, periplasmatic
   O-Desmethylgalantamine [cytosol] => O-Desmethylgalantamine [periplasm]

824. O-Desmethylgalantamine diffusion extracellular to periplasm
   O-Desmethylgalantamine [extracellular space] <=> O-Desmethylgalantamine [periplasm]

825. Etravarine Monohydroxylated Glucuronide (M7) diffusion extracellular to periplasm
   Etravarine Monohydroxylated Glucuronide (M7) [extracellular space] <=> Etravarine Monohydroxylated Glucuronide (M7) [periplasm]

826. Glucuronate transport in via proton symport Etravarine Monohydroxylated Glucuronide (M7), periplasmatic
   H+ [periplasm] + Etravarine Monohydroxylated Glucuronide (M7) [periplasm] => H+ [cytosol] + Etravarine Monohydroxylated Glucuronide (M7) [cytosol]

827. beta-glucuronidase reaction product export Etravarine Monohydroxylated (M1  M2  M3), periplasmatic
   Etravarine Monohydroxylated (M1, M2, M3) [cytosol] => Etravarine Monohydroxylated (M1, M2, M3) [periplasm]

828. Etravarine Monohydroxylated (M1, M2, M3) diffusion extracellular to periplasm
   Etravarine Monohydroxylated (M1, M2, M3) [extracellular space] <=> Etravarine Monohydroxylated (M1, M2, M3) [periplasm]

829. Phenobarbital O-Glucuronide diffusion extracellular to periplasm
   Phenobarbital O-Glucuronide [extracellular space] <=> Phenobarbital O-Glucuronide [periplasm]

830. Glucuronate transport in via proton symport Phenobarbital O-Glucuronide, periplasmatic
   H+ [periplasm] + Phenobarbital O-Glucuronide [periplasm] => H+ [cytosol] + Phenobarbital O-Glucuronide [cytosol]

831. beta-glucuronidase reaction product export P-Hydroxyphenobarbital, periplasmatic
   P-Hydroxyphenobarbital [cytosol] => P-Hydroxyphenobarbital [periplasm]

832. P-Hydroxyphenobarbital diffusion extracellular to periplasm
   P-Hydroxyphenobarbital [extracellular space] <=> P-Hydroxyphenobarbital [periplasm]

833. Oxalate secretion by diffusion, periplasmatic
   oxalate(2-) [cytosol] => oxalate(2-) [periplasm]

834. oxalate(2-) diffusion extracellular to periplasm
   oxalate(2-) [extracellular space] <=> oxalate(2-) [periplasm]

835. phenylacetate diffusion extracellular to periplasm
   phenylacetate [extracellular space] <=> phenylacetate [periplasm]

836. phenylacetate transport in via proton symporter, periplasmatic
   H+ [periplasm] + phenylacetate [periplasm] <=> H+ [cytosol] + phenylacetate [cytosol]

837. Lead diffusion extracellular to periplasm
   Lead [extracellular space] <=> Lead [periplasm]

838. Lead (Pb+2) ABC transporter, periplasmatic
   ATP [cytosol] + H2O [cytosol] + Lead [cytosol] => ADP [cytosol] + H+ [cytosol] + Lead [periplasm] + phosphate [cytosol]

839. p-Cresol diffusion extracellular to periplasm
   p-Cresol [extracellular space] <=> p-Cresol [periplasm]

840. p-cresol transport via proton symport, periplasmatic
   H+ [periplasm] + p-Cresol [periplasm] <=> H+ [cytosol] + p-Cresol [cytosol]

841. Protoheme diffusion extracellular to periplasm
   Protoheme [extracellular space] <=> Protoheme [periplasm]

842. Heme transport via ABC system, periplasmatic
   ATP [cytosol] + H2O [cytosol] + Protoheme [periplasm] => ADP [cytosol] + H+ [cytosol] + Protoheme [cytosol] + phosphate [cytosol]

843. L-phenylalanine diffusion extracellular to periplasm
   L-phenylalanine [extracellular space] <=> L-phenylalanine [periplasm]

844. L-phenylalanine transport via proton symport, periplasmatic
   H+ [periplasm] + L-phenylalanine [periplasm] => H+ [cytosol] + L-phenylalanine [cytosol]

845. Transport of L-Phenylalanine  via Diffusion, periplasmatic
   L-phenylalanine [periplasm] <=> L-phenylalanine [cytosol]

846. 3-(3-Hydroxyphenyl)Propionate Glucuronide diffusion extracellular to periplasm
   3-(3-Hydroxyphenyl)Propionate Glucuronide [extracellular space] <=> 3-(3-Hydroxyphenyl)Propionate Glucuronide [periplasm]

847. Glucuronate transport in via proton symport 3-(3-Hydroxyphenyl)Propionate Glucuronide, periplasmatic
   H+ [periplasm] + 3-(3-Hydroxyphenyl)Propionate Glucuronide [periplasm] => H+ [cytosol] + 3-(3-Hydroxyphenyl)Propionate Glucuronide [cytosol]

848. beta-glucuronidase reaction product export 3-(3-hydroxyphenyl)propionate, periplasmatic
   p-hydroxyphenylpropionic acid [cytosol] => p-hydroxyphenylpropionic acid [periplasm]

849. p-hydroxyphenylpropionic acid diffusion extracellular to periplasm
   p-hydroxyphenylpropionic acid [extracellular space] <=> p-hydroxyphenylpropionic acid [periplasm]

850. Phenacetin Glucuronide diffusion extracellular to periplasm
   Phenacetin Glucuronide [extracellular space] <=> Phenacetin Glucuronide [periplasm]

851. Glucuronate transport in via proton symport Phenacetin Glucuronide, periplasmatic
   H+ [periplasm] + Phenacetin Glucuronide [periplasm] => H+ [cytosol] + Phenacetin Glucuronide [cytosol]

852. Pimelate diffusion extracellular to periplasm
   Pimelate [extracellular space] <=> Pimelate [periplasm]

853. pimelate transport via diffusion, reversible, periplasmatic
   Pimelate [periplasm] <=> Pimelate [cytosol]

854. phosphate transport via ABC system, periplasmatic
   ATP [cytosol] + H2O [cytosol] + phosphate [periplasm] => ADP [cytosol] + H+ [cytosol] + 2 phosphate [cytosol]

855. Transport of Orthophosphate, periplasmatic
   H+ [periplasm] + phosphate [periplasm] <=> H+ [cytosol] + phosphate [cytosol]

856. hydrogenphosphate diffusion extracellular to periplasm
   phosphate [extracellular space] <=> phosphate [periplasm]

857. (R)-Pantothenate diffusion extracellular to periplasm
   (R)-Pantothenate [extracellular space] <=> (R)-Pantothenate [periplasm]

858. Pantothenate sodium symporter, periplasmatic
   Sodium [periplasm] + (R)-Pantothenate [periplasm] => Sodium [cytosol] + (R)-Pantothenate [cytosol]

859. Propionate transport via proton symport reversible, periplasmatic
   H+ [cytosol] + Propionate [cytosol] <=> H+ [periplasm] + Propionate [periplasm]

860. propionate diffusion extracellular to periplasm
   Propionate [extracellular space] <=> Propionate [periplasm]

861. Diphosphate exporter, periplasmatic
   Diphosphate [cytosol] => Diphosphate [periplasm]

862. Diphosphate diffusion extracellular to periplasm
   Diphosphate [extracellular space] <=> Diphosphate [periplasm]

863. Phenylpropanoate diffusion extracellular to periplasm
   Phenylpropanoate [extracellular space] <=> Phenylpropanoate [periplasm]

864. 3-phenylpropionate transport via proton symport, reversible, periplasmatic
   H+ [periplasm] + Phenylpropanoate [periplasm] <=> H+ [cytosol] + Phenylpropanoate [cytosol]

865. Probenecid Acyl Beta-D-Glucuronide diffusion extracellular to periplasm
   Probenecid Acyl Beta-D-Glucuronide [extracellular space] <=> Probenecid Acyl Beta-D-Glucuronide [periplasm]

866. Glucuronate transport in via proton symport Probenecid Acyl Beta-D-Glucuronide, periplasmatic
   H+ [periplasm] + Probenecid Acyl Beta-D-Glucuronide [periplasm] => H+ [cytosol] + Probenecid Acyl Beta-D-Glucuronide [cytosol]

867. beta-glucuronidase reaction product export Probenecid, periplasmatic
   Probenecid [cytosol] => Probenecid [periplasm]

868. Probenecid diffusion extracellular to periplasm
   Probenecid [extracellular space] <=> Probenecid [periplasm]

869. Prontosil Glucuronide diffusion extracellular to periplasm
   Prontosil Glucuronide [extracellular space] <=> Prontosil Glucuronide [periplasm]

870. Glucuronate transport in via proton symport Prontosil Glucuronide, periplasmatic
   H+ [periplasm] + Prontosil Glucuronide [periplasm] => H+ [cytosol] + Prontosil Glucuronide [cytosol]

871. beta-glucuronidase reaction product export Prontosil, periplasmatic
   Prontosil [cytosol] => Prontosil [periplasm]

872. Prontosil diffusion extracellular to periplasm
   Prontosil [extracellular space] <=> Prontosil [periplasm]

873. Propranolol Glucuronide diffusion extracellular to periplasm
   Propranolol Glucuronide [extracellular space] <=> Propranolol Glucuronide [periplasm]

874. Glucuronate transport in via proton symport Propranolol Glucuronide, periplasmatic
   H+ [periplasm] + Propranolol Glucuronide [periplasm] => H+ [cytosol] + Propranolol Glucuronide [cytosol]

875. beta-glucuronidase reaction product export Propranolol, periplasmatic
   Propranolol [cytosol] => Propranolol [periplasm]

876. Propranolol diffusion extracellular to periplasm
   Propranolol [extracellular space] <=> Propranolol [periplasm]

877. L-proline diffusion extracellular to periplasm
   L-proline [extracellular space] <=> L-proline [periplasm]

878. Transport of Proline via Pat4, periplasmatic
   L-proline [periplasm] <=> L-proline [cytosol]

879. L-proline transport via ABC system, periplasmatic
   ATP [cytosol] + H2O [cytosol] + L-proline [periplasm] => ADP [cytosol] + H+ [cytosol] + phosphate [cytosol] + L-proline [cytosol]

880. L proline transport in via proton symport, periplasmatic
   H+ [periplasm] + L-proline [periplasm] => H+ [cytosol] + L-proline [cytosol]

881. Na+/Proline-L Symporter, periplasmatic
   Sodium [periplasm] + L-proline [periplasm] => Sodium [cytosol] + L-proline [cytosol]

882. Paroxetine Mii Glucuronide diffusion extracellular to periplasm
   Paroxetine Mii Glucuronide [extracellular space] <=> Paroxetine Mii Glucuronide [periplasm]

883. Glucuronate transport in via proton symport Paroxetine Mii Glucuronide, periplasmatic
   H+ [periplasm] + Paroxetine Mii Glucuronide [periplasm] => H+ [cytosol] + Paroxetine Mii Glucuronide [cytosol]

884. beta-glucuronidase reaction product export Paroxetine Mii, periplasmatic
   Paroxetine Mii [cytosol] => Paroxetine Mii [periplasm]

885. Paroxetine Mii diffusion extracellular to periplasm
   Paroxetine Mii [extracellular space] <=> Paroxetine Mii [periplasm]

886. Paroxetine Mi Glucuronide diffusion extracellular to periplasm
   Paroxetine Mi Glucuronide [extracellular space] <=> Paroxetine Mi Glucuronide [periplasm]

887. Glucuronate transport in via proton symport Paroxetine Mi Glucuronide, periplasmatic
   H+ [periplasm] + Paroxetine Mi Glucuronide [periplasm] => H+ [cytosol] + Paroxetine Mi Glucuronide [cytosol]

888. beta-glucuronidase reaction product export Paroxetine Mi, periplasmatic
   Paroxetine Mi [cytosol] => Paroxetine Mi [periplasm]

889. Paroxetine Mi diffusion extracellular to periplasm
   Paroxetine Mi [extracellular space] <=> Paroxetine Mi [periplasm]

890. pitavastatin-glucuronide diffusion extracellular to periplasm
   pitavastatin-glucuronide [extracellular space] <=> pitavastatin-glucuronide [periplasm]

891. Glucuronate transport in via proton symport pitavastatin-glucuronide, periplasmatic
   H+ [periplasm] + pitavastatin-glucuronide [periplasm] => H+ [cytosol] + pitavastatin-glucuronide [cytosol]

892. beta-glucuronidase reaction product export pitavastatin, periplasmatic
   pitavastatin [cytosol] => pitavastatin [periplasm]

893. pitavastatin diffusion extracellular to periplasm
   pitavastatin [extracellular space] <=> pitavastatin [periplasm]

894. pravastatin glucuronide diffusion extracellular to periplasm
   pravastatin glucuronide [extracellular space] <=> pravastatin glucuronide [periplasm]

895. Glucuronate transport in via proton symport pravastatin glucuronide, periplasmatic
   H+ [periplasm] + pravastatin glucuronide [periplasm] => H+ [cytosol] + pravastatin glucuronide [cytosol]

896. beta-glucuronidase reaction product export pravastatin, periplasmatic
   pravastatin [cytosol] => pravastatin [periplasm]

897. pravastatin diffusion extracellular to periplasm
   pravastatin [extracellular space] <=> pravastatin [periplasm]

898. Pyridoxamine diffusion extracellular to periplasm
   Pyridoxamine [extracellular space] <=> Pyridoxamine [periplasm]

899. Pyridoxamine transport via ECF transporter, periplasmatic
   ATP [cytosol] + H2O [cytosol] + Pyridoxamine [periplasm] => ADP [cytosol] + H+ [cytosol] + phosphate [cytosol] + Pyridoxamine [cytosol]

900. Pyridoxine diffusion extracellular to periplasm
   Pyridoxine [extracellular space] <=> Pyridoxine [periplasm]

901. Pyridoxine transport via ECF transporter, periplasmatic
   ATP [cytosol] + H2O [cytosol] + Pyridoxine [periplasm] => ADP [cytosol] + H+ [cytosol] + phosphate [cytosol] + Pyridoxine [cytosol]

902. Pyridoxal diffusion extracellular to periplasm
   Pyridoxal [extracellular space] <=> Pyridoxal [periplasm]

903. Pyridoxal transport via ECF transporter, periplasmatic
   ATP [cytosol] + H2O [cytosol] + Pyridoxal [periplasm] => ADP [cytosol] + H+ [cytosol] + phosphate [cytosol] + Pyridoxal [cytosol]

904. Lactam N-Glucuronide Of R406 diffusion extracellular to periplasm
   Lactam N-Glucuronide Of R406 [extracellular space] <=> Lactam N-Glucuronide Of R406 [periplasm]

905. Glucuronate transport in via proton symport Lactam N-Glucuronide Of R406, periplasmatic
   H+ [periplasm] + Lactam N-Glucuronide Of R406 [periplasm] => H+ [cytosol] + Lactam N-Glucuronide Of R406 [cytosol]

906. beta-glucuronidase reaction product export R406, periplasmatic
   R406 [cytosol] => R406 [periplasm]

907. R406 diffusion extracellular to periplasm
   R406 [extracellular space] <=> R406 [periplasm]

908. Glucuronide R529 diffusion extracellular to periplasm
   Glucuronide R529 [extracellular space] <=> Glucuronide R529 [periplasm]

909. Glucuronate transport in via proton symport Glucuronide R529, periplasmatic
   H+ [periplasm] + Glucuronide R529 [periplasm] => H+ [cytosol] + Glucuronide R529 [cytosol]

910. beta-glucuronidase reaction product export R529, periplasmatic
   R529 [cytosol] => R529 [periplasm]

911. R529 diffusion extracellular to periplasm
   R529 [extracellular space] <=> R529 [periplasm]

912. R788 (Fostamatinib) diffusion extracellular to periplasm
   R788 (Fostamatinib) [extracellular space] <=> R788 (Fostamatinib) [periplasm]

913. regorafenib-N-?î?Ö-glucuronide diffusion extracellular to periplasm
   regorafenib-N-ß-glucuronide [extracellular space] <=> regorafenib-N-ß-glucuronide [periplasm]

914. Glucuronate transport in via proton symport regorafenib-glucuronide, periplasmatic
   H+ [periplasm] + regorafenib-N-ß-glucuronide [periplasm] => H+ [cytosol] + regorafenib-N-ß-glucuronide [cytosol]

915. beta-glucuronidase reaction product export regorafenib, periplasmatic
   Regorafenib [cytosol] => Regorafenib [periplasm]

916. Regorafenib diffusion extracellular to periplasm
   Regorafenib [extracellular space] <=> Regorafenib [periplasm]

917. Repaglinide Acyl-Beta-D-Glucuronide diffusion extracellular to periplasm
   Repaglinide Acyl-Beta-D-Glucuronide [extracellular space] <=> Repaglinide Acyl-Beta-D-Glucuronide [periplasm]

918. Glucuronate transport in via proton symport Repaglinide Acyl-Beta-D-Glucuronide, periplasmatic
   H+ [periplasm] + Repaglinide Acyl-Beta-D-Glucuronide [periplasm] => H+ [cytosol] + Repaglinide Acyl-Beta-D-Glucuronide [cytosol]

919. beta-glucuronidase reaction product export Repaglinide, periplasmatic
   Repaglinide [cytosol] => Repaglinide [periplasm]

920. Repaglinide diffusion extracellular to periplasm
   Repaglinide [extracellular space] <=> Repaglinide [periplasm]

921. Riboflavin diffusion extracellular to periplasm
   Riboflavin [extracellular space] <=> Riboflavin [periplasm]

922. riboflavin transport in via proton symport reversible, periplasmatic
   H+ [periplasm] + Riboflavin [periplasm] <=> H+ [cytosol] + Riboflavin [cytosol]

923. D-ribose diffusion extracellular to periplasm
   D-ribose [extracellular space] <=> D-ribose [periplasm]

924. D-ribose transport via ABC system, periplasmatic, EC 3.6.3.17
   ATP [cytosol] + H2O [cytosol] + D-ribose [periplasm] => ADP [cytosol] + H+ [cytosol] + phosphate [cytosol] + D-ribose [cytosol]

925. D-ribose transport out via ABC system, periplasmatic
   ATP [cytosol] + H2O [cytosol] + D-ribose [cytosol] => ADP [cytosol] + H+ [cytosol] + phosphate [cytosol] + D-ribose [periplasm]

926. L-Rhamnose diffusion extracellular to periplasm
   L-Rhamnose [extracellular space] <=> L-Rhamnose [periplasm]

927. L-rhamnose transport via proton symport, periplasmatic
   H+ [periplasm] + L-Rhamnose [periplasm] <=> H+ [cytosol] + L-Rhamnose [cytosol]

928. SKF 104557 Carbamyl Glucuronide diffusion extracellular to periplasm
   SKF 104557 Carbamyl Glucuronide [extracellular space] <=> SKF 104557 Carbamyl Glucuronide [periplasm]

929. Glucuronate transport in via proton symport SKF 104557 Carbamyl Glucuronide, periplasmatic
   H+ [periplasm] + SKF 104557 Carbamyl Glucuronide [periplasm] => H+ [cytosol] + SKF 104557 Carbamyl Glucuronide [cytosol]

930. beta-glucuronidase reaction product export SKF 104557  (N-Despropyl Ropinirole), periplasmatic
   SKF 104557 (N-Despropyl Ropinirole) [cytosol] => SKF 104557 (N-Despropyl Ropinirole) [periplasm]